A KEGG organism pathway
Organism: Azoarcus sp. DN11 (Prokaryotes > Bacteria > Betaproteobacteria > Azoarcus)
Derived from the reference map by orthology, which does not show that the pathway is active here.

Reaction sequence 1:
(1) L-Glutamate => N-Acetyl-L-glutamate. Acetyl-CoA + L-Glutamate <=> CoA + N-Acetyl-L-glutamate (R00259, EC 2.3.1.1). Catalysed by glutamate N-acetyltransferase / amino-acid N-acetyltransferase: CDA09_18130; amino-acid N-acetyltransferase: CDA09_05190.
(2) N-Acetyl-L-glutamate => N-Acetyl-L-glutamate 5-phosphate. ATP + N-Acetyl-L-glutamate <=> ADP + N-Acetyl-L-glutamate 5-phosphate (R02649, EC 2.7.2.8). Catalysed by acetylglutamate kinase: argB (CDA09_17730).
(3) N-Acetyl-L-glutamate 5-phosphate => N-Acetyl-L-glutamate 5-semialdehyde. N-Acetyl-L-glutamate 5-semialdehyde + Orthophosphate + NADP+ <=> N-Acetyl-L-glutamate 5-phosphate + NADPH + H+ (R03443, EC 1.2.1.38). Catalysed by N-acetyl-gamma-glutamyl-phosphate reductase: CDA09_05555.
(4) N-Acetyl-L-glutamate 5-semialdehyde => N-Acetylornithine. N-Acetylornithine + 2-Oxoglutarate <=> N-Acetyl-L-glutamate 5-semialdehyde + L-Glutamate (R02283, EC 2.6.1.11). Catalysed by acetylornithine/N-succinyldiaminopimelate aminotransferase: CDA09_06000.
(5) N-Acetylornithine <=> L-Ornithine. N-Acetylornithine + L-Glutamate <=> L-Ornithine + N-Acetyl-L-glutamate (R02282, EC 2.3.1.35). Catalysed by glutamate N-acetyltransferase / amino-acid N-acetyltransferase: CDA09_18130.

Reaction sequence 2:
(1) Carbamoyl phosphate + L-Ornithine => L-Citrulline. Carbamoyl phosphate + L-Ornithine <=> Orthophosphate + L-Citrulline (R01398, EC 2.1.3.3). Catalysed by ornithine carbamoyltransferase: argF (CDA09_06005).
(2) L-Citrulline + L-Aspartate => N-(L-Arginino)succinate. ATP + L-Citrulline + L-Aspartate <=> AMP + Diphosphate + N-(L-Arginino)succinate (R01954, EC 6.3.4.5). Catalysed by argininosuccinate synthase: CDA09_06010.
(3) N-(L-Arginino)succinate => L-Arginine + Fumarate. N-(L-Arginino)succinate <=> Fumarate + L-Arginine (R01086, EC 4.3.2.1). Catalysed by argininosuccinate lyase: argH (CDA09_04955).

Further reactions:
- L-Glutamine => Carbamoyl phosphate. 2 ATP + L-Glutamine + HCO3- + H2O <=> 2 ADP + Orthophosphate + L-Glutamate + Carbamoyl phosphate (R00575, EC 6.3.5.5). Catalysed by carbamoyl-phosphate synthase large subunit: carB (CDA09_16295); carbamoyl-phosphate synthase small subunit: CDA09_16300.
- L-Arginine => L-Ornithine + Urea. L-Arginine + H2O <=> L-Ornithine + Urea (R00551, EC 3.5.3.1). Catalysed by arginase: rocF (CDA09_07925).
- L-Glutamate <=> Ammonia. L-Glutamate + NAD+ + H2O <=> 2-Oxoglutarate + Ammonia + NADH + H+ (R00243, EC 1.4.1.2). Catalysed by glutamate dehydrogenase: CDA09_02175.
- L-Glutamate <=> Ammonia. L-Glutamate + NADP+ + H2O <=> 2-Oxoglutarate + Ammonia + NADPH + H+ (R00248, EC 1.4.1.4). Catalysed by glutamate dehydrogenase (NADP+): CDA09_19785.
- L-Glutamine => Ammonia. L-Glutamine + H2O <=> L-Glutamate + Ammonia (R00256, EC 3.5.1.38, 6.3.5.5). Catalysed by carbamoyl-phosphate synthase large subunit: carB; carbamoyl-phosphate synthase small subunit: CDA09_16300; glutamin-(asparagin-)ase: CDA09_06580.
- Urea => Ammonia + HCO3-. Urea + 2 H2O <=> HCO3- + 2 Ammonia (R13420, EC 3.5.1.5). Catalysed by urease subunit alpha: ureC (CDA09_22945); urease subunit beta: CDA09_22950; urease subunit gamma: ureA (CDA09_22955).
- 2-Oxoglutarate => L-Glutamate. L-Alanine + 2-Oxoglutarate <=> Pyruvate + L-Glutamate (R00258, EC 2.6.1.2). Catalysed by alanine-synthesizing transaminase: CDA09_15810.

Name of this pathway: Arginine biosynthesis - Azoarcus sp. DN11
KEGG pathway azd00220
Class: Metabolism > Amino acid metabolism

Modules complete in this genome:
- Ornithine biosynthesis, glutamate => ornithine (M00028)
- Arginine biosynthesis, ornithine => arginine (M00844)
